One subsystem of iFX1172 (FengxuSysbio/eciFX1172), a genome-scale metabolic model of an organism or community that the file does not name: 4 reactions and 4 genes.
The model file names no subsystems; reactions are grouped by the subsystem or pathway that their identifiers have in BiGG, VMH, KEGG or MetaCyc, so a group may be only a fragment of its pathway.

1. Glycolaldehyde dehydrogenase, EC 1.2.1.21
   Glycolaldehyde + H2O + NAD+ → Glycolate + 2 H+ + NADH  (cytoplasm)
   Genes: GA0070618_4654
   Note: Included by getModelFromHomology

2. 5,10-methylenetetrahydrofolate reductase (NADH), EC 1.5.1.20
   2 H+ + 5,10-Methylenetetrahydrofolate + NADH → 5-Methyltetrahydrofolate + NAD+  (cytoplasm)
   Genes: GA0070618_3855
   Note: Included by getModelFromHomology

3. Tetrahydrofolate aminomethyltransferase, EC 2.1.2.10
   H2O + 5,10-Methenyltetrahydrofolate → 5-Formyltetrahydrofolate + H+  (cytoplasm)
   Genes: GA0070618_3773
   Note: Included by getModelFromHomology

4. tetrahydrofolate synthase, EC 6.3.2.17
   ATP + L-Glutamate + 5,6,7,8-Tetrahydrofolate → ADP + Phosphate + THF-L-glutamate  (cytoplasm)
   Genes: GA0070618_3420
   Note: Included by getModelFromHomology

Subsystem: Folate Metabolism